Anaplerotic Reactions in an organism or community that the file does not name
Subsystem of S_flexneri (behzadk/ParaGEM), a genome-scale metabolic model of an organism or community that the file does not name. It holds 8 reactions and 9 genes.
The model file names no subsystems; reactions are grouped by the subsystem or pathway that their identifiers have in BiGG, VMH, KEGG or MetaCyc, so a group may be only a fragment of its pathway.

1. Isocitrate lyase, EC 4.1.3.1
   Isocitrate → Glyoxylate + Succinate  (cytosol)
   Genes: AAP18691_1

2. Malate synthase, EC 2.3.3.9
   Acetyl-CoA + Glyoxylate + H2O → CoA + H+ + L-Malate  (cytosol)
   Genes: AAP18307_1

3. Malic enzyme (NAD), EC 1.1.1.39
   L-Malate + NAD+ → CO2 + NADH + Pyruvate  (cytosol)
   Genes: AAP17204_1

4. Malic enzyme (NADP), EC 1.1.1.40
   L-Malate + NADP+ → CO2 + NADPH + Pyruvate  (cytosol)
   Genes: AAP17824_1

5. Inorganic diphosphatase, EC 3.6.1.1
   H2O + Diphosphate → H+ + 2 Phosphate  (cytosol)
   Genes: AAP17857_1 or AAP18082_1 or AAP19467_1

6. Inorganic triphosphatase, EC 3.6.1.25
   H2O + Inorganic triphosphate → H+ + Phosphate + Diphosphate  (cytosol)
   Genes: AAP17857_1 or AAP18082_1

7. Phosphoenolpyruvate carboxylase, EC 4.1.1.31
   CO2 + H2O + Phosphoenolpyruvate → H+ + Oxaloacetate + Phosphate  (cytosol)
   Genes: AAP18739_1

8. Phosphoenolpyruvate carboxykinase, EC 4.1.1.49
   ATP + Oxaloacetate → ADP + CO2 + Phosphoenolpyruvate  (cytosol)
   Genes: AAP19296_1

Genes: AAP18691_1, AAP18307_1, AAP17204_1, AAP17824_1, AAP17857_1, AAP18082_1, AAP19467_1, AAP18739_1, AAP19296_1